One subsystem of Path2Models BMID000000140396, a genome-scale metabolic model of Desulfovibrio desulfuricans ND132: 11 reactions and 15 genes.
The model assigns no subsystems; reactions are grouped by the KEGG pathway of their KEGG reaction, so a group may be only a fragment of its pathway. Arrows are two-way because the pipeline did not curate directions.

reaction | equation | compartment | EC | gene rule | PMID
glycerone-phosphate phosphate-lyase (methylglyoxal-forming) | methylglyoxal + phosphate <-> glycerone phosphate | intracellular | 4.2.3.3 | DND132_1180 or MetaCyc_GH21_1214_MONOMER | -
Acetyl-CoA:carbon-dioxide ligase (ADP-forming) | H(+) + malonyl-CoA(5-) + ADP + phosphate <-> acetyl-CoA(4-) + ATP + bicarbonate | intracellular | 6.4.1.2 | DND132_0134 | -
ATP:propanoate adenylyltransferase | H(+) + ATP + propionate <-> diphosphate(3-) + propanoyl-AMP(1-) | intracellular | 2.8.3.1, 6.2.1.1, 6.2.1.17 | DND132_1901 or DND132_2591 or DND132_2716 | -
Propionyladenylate:CoA propionyltransferase | H(+) + AMP + propionyl-CoA(4-) <-> CoA + propanoyl-AMP(1-) | intracellular | 6.2.1.1, 6.2.1.17 | DND132_1901 or DND132_2591 or DND132_2716 | -
ATP:propanoate phosphotransferase | ATP + propionate <-> propanoyl phosphate + ADP | intracellular | 2.7.2.1, 2.7.2.15 | DND132_0997 | -
propanoyl-CoA:phosphate propanoyltransferase | CoA + propanoyl phosphate <-> propionyl-CoA(4-) + phosphate | intracellular | 2.3.1.8, 2.3.1.n10 | DND132_0996 | -
propanoyl-CoA:formate C-propanoyltransferase | formate + propionyl-CoA(4-) <-> CoA + 2-oxobutanoate | intracellular | 2.3.1.54 | DND132_1582 or DND132_2019 | -
beta-alanine:2-oxoglutarate aminotransferase | 3-oxopropanoate + L-glutamate <-> beta-alanine zwitterion + 2-oxoglutarate | intracellular | 2.6.1.19, 2.6.1.55 | MetaCyc_GH21_1064_MONOMER | -
Propane-1,3-diol:NAD+ 1-oxidoreductase | H(+) + NADH(2-) + propanal <-> propan-1-ol + NAD(+) | intracellular | 1.1.1.1, 1.1.1.202 | MetaCyc_GH21_888_MONOMER or MetaCyc_GH21_1318_MONOMER or MetaCyc_GH21_2065_MONOMER | -
Succinate:CoA ligase (ADP-forming) | ADP + phosphate + succinyl-CoA(5-) <-> CoA + succinate(2-) + ATP | intracellular | 6.2.1.4, 6.2.1.5 | DND132_0410 | -
Succinate:CoA ligase (GDP-forming) | H(+) + CoA + succinate(2-) + GTP <-> GDP(2-) + phosphate + succinyl-CoA(5-) | intracellular | 6.2.1.4 | DND132_0410 | -

Subsystem: Propanoate metabolism